Cardiolipin Biosynthesis CL(i-12:0/18:2(9Z,11Z)/i-20:0/a-25:0)[rac] (SMP0407342)

Organism: Mus musculus
Category: Metabolite Pathway / Metabolic

Summary
Cardiolipin (CL) is an important component of the inner mitochondrial membrane where it constitutes about 20% of the total lipid composition. It is essential for the optimal function of numerous enzymes that are involved in mitochondrial energy metabolism (Wikipedia). Cardiolipin biosynthesis occurs mainly in the mitochondria, but there also exists an alternative synthesis route for CDP-diacylglycerol that takes place in the endoplasmic reticulum. This second route may supplement this pathway. All membrane-localized enzymes are coloured dark green in the image. First, dihydroxyacetone phosphate (or glycerone phosphate) from glycolysis is used by the cytosolic enzyme glycerol-3-phosphate dehydrogenase [NAD(+)] to synthesize sn-glycerol 3-phosphate. Second, the mitochondrial outer membrane enzyme glycerol-3-phosphate acyltransferase esterifies an acyl-group to the sn-1 position of sn-glycerol 3-phosphate to form 1-acyl-sn-glycerol 3-phosphate (lysophosphatidic acid or LPA). Third, the enzyme 1-acyl-sn-glycerol-3-phosphate acyltransferase converts LPA into phosphatidic acid (PA or 1,2-diacyl-sn-glycerol 3-phosphate) by esterifying an acyl-group to the sn-2 position of the glycerol backbone. PA is then transferred to the inner mitochondrial membrane to continue cardiolipin synthesis. Fourth, magnesium-dependent phosphatidate cytidylyltransferase catalyzes the conversion of PA into CDP-diacylglycerol. Fifth, CDP-diacylglycerol--glycerol-3-phosphate 3-phosphatidyltransferase synthesizes phosphatidylglycerophosphate (PGP). Sixth, phosphatidylglycerophosphatase and protein-tyrosine phosphatase dephosphorylates PGP to form phosphatidylglycerol (PG). Last, cardiolipin synthase catalyzes the synthesis of cardiolipin by transferring a phosphatidyl group from a second CDP-diacylglycerol to PG. It requires a divalent metal cation cofactor.

Reactions among these elements
1. Dihydroxyacetone phosphate + NADH => Glycerol 3-phosphate + NAD; enzyme: Glycerol-3-phosphate dehydrogenase [NAD(+)], cytoplasmic (Gpd1)
2. Isododecanoyl-CoA + Glycerol 3-phosphate => Coenzyme A + LysoPA(i-12:0/0:0); enzyme: Glycerol-3-phosphate acyltransferase
3. LysoPA(i-12:0/0:0) + (9Z,11Z)-Octadecadienoyl-CoA => PA(i-12:0/18:2(9Z,11Z)) + Coenzyme A; enzyme: 1-Acyl-sn-glycerol-3-phosphate acyltransferase epsilon
4. Cytidine triphosphate + PA(i-12:0/18:2(9Z,11Z)) => Pyrophosphate + CDP-DG(i-12:0/18:2(9Z,11Z)); enzyme: Phosphatidate cytidylyltransferase 2
5. CDP-DG(i-12:0/18:2(9Z,11Z)) + Glycerol 3-phosphate => PGP(i-12:0/18:2(9Z,11Z)) + Cytidine monophosphate; enzyme: CDP-diacylglycerol--glycerol-3-phosphate 3-phosphatidyltransferase, mitochondrial

Proteins
Glycerol-3-phosphate dehydrogenase [NAD(+)], cytoplasmic (Gpd1, P13707); Glycerol-3-phosphate dehydrogenase [NAD(+)], cytoplasmic (Gpd1, Q5DTS5); 1-Acyl-sn-glycerol-3-phosphate acyltransferase epsilon (Agpat5, Q9D1E8); 1-acyl-sn-glycerol-3-phosphate acyltransferase epsilon (Agpat5, Q8CGN6); Phosphatidate cytidylyltransferase 2 (Cds2, Q99L43); Phosphatidate cytidylyltransferase 2 (Cds2, Q6NSU1); CDP-diacylglycerol--glycerol-3-phosphate 3-phosphatidyltransferase, mitochondrial (Pgs1, Q8BHF7); CDP-diacylglycerol--glycerol-3-phosphate 3-phosphatidyltransferase, mitochondrial (Pgs1, Q8R4R7); Phosphatidylglycerophosphatase and protein-tyrosine phosphatase 1 (Ptpmt1, Q66GT5); Phosphatidylglycerophosphatase and protein-tyrosine phosphatase 1 (Ptpmt1, Q9D622); Glycerol-3-phosphate acyltransferase; Cardiolipin synthase

Genes in the diagram
Gpam, Crls1

Metabolites
(9Z,11Z)-Octadecadienoyl-CoA; CDP-DG(i-12:0/18:2(9Z,11Z)); CDP-DG(i-20:0/a-25:0); Coenzyme A; Cytidine monophosphate; Cytidine triphosphate; Dihydroxyacetone phosphate; Glycerol 3-phosphate; Hydrogen Ion; Isododecanoyl-CoA; LysoPA(i-12:0/0:0); NAD; NADH; PA(i-12:0/18:2(9Z,11Z)); PG(16:0/16:0); PGP(i-12:0/18:2(9Z,11Z)); Phosphate; Pyrophosphate; Water

References
PMID 3027100, PMID 3755721, PMID 3015943, PMID 1721057, PMID 16682971, PMID 16141072